Cardiolipin Biosynthesis CL(13:0/i-21:0/i-21:0/24:0) (SMP0273125)

Organism: Mus musculus
Category: Metabolite Pathway / Metabolic

Summary
Cardiolipin (CL) is an important component of the inner mitochondrial membrane where it constitutes about 20% of the total lipid composition. It is essential for the optimal function of numerous enzymes that are involved in mitochondrial energy metabolism (Wikipedia). Cardiolipin biosynthesis occurs mainly in the mitochondria, but there also exists an alternative synthesis route for CDP-diacylglycerol that takes place in the endoplasmic reticulum. This second route may supplement this pathway. All membrane-localized enzymes are coloured dark green in the image. First, dihydroxyacetone phosphate (or glycerone phosphate) from glycolysis is used by the cytosolic enzyme glycerol-3-phosphate dehydrogenase [NAD(+)] to synthesize sn-glycerol 3-phosphate. Second, the mitochondrial outer membrane enzyme glycerol-3-phosphate acyltransferase esterifies an acyl-group to the sn-1 position of sn-glycerol 3-phosphate to form 1-acyl-sn-glycerol 3-phosphate (lysophosphatidic acid or LPA). Third, the enzyme 1-acyl-sn-glycerol-3-phosphate acyltransferase converts LPA into phosphatidic acid (PA or 1,2-diacyl-sn-glycerol 3-phosphate) by esterifying an acyl-group to the sn-2 position of the glycerol backbone. PA is then transferred to the inner mitochondrial membrane to continue cardiolipin synthesis. Fourth, magnesium-dependent phosphatidate cytidylyltransferase catalyzes the conversion of PA into CDP-diacylglycerol. Fifth, CDP-diacylglycerol--glycerol-3-phosphate 3-phosphatidyltransferase synthesizes phosphatidylglycerophosphate (PGP). Sixth, phosphatidylglycerophosphatase and protein-tyrosine phosphatase dephosphorylates PGP to form phosphatidylglycerol (PG). Last, cardiolipin synthase catalyzes the synthesis of cardiolipin by transferring a phosphatidyl group from a second CDP-diacylglycerol to PG. It requires a divalent metal cation cofactor.

Proteins
Glycerol-3-phosphate dehydrogenase [NAD(+)], cytoplasmic (Gpd1, P13707); Glycerol-3-phosphate dehydrogenase [NAD(+)], cytoplasmic (Gpd1, Q5DTS5); 1-Acyl-sn-glycerol-3-phosphate acyltransferase epsilon (Agpat5, Q9D1E8); 1-acyl-sn-glycerol-3-phosphate acyltransferase epsilon (Agpat5, Q8CGN6); Phosphatidate cytidylyltransferase 2 (Cds2, Q99L43); Phosphatidate cytidylyltransferase 2 (Cds2, Q6NSU1); CDP-diacylglycerol--glycerol-3-phosphate 3-phosphatidyltransferase, mitochondrial (Pgs1, Q8BHF7); CDP-diacylglycerol--glycerol-3-phosphate 3-phosphatidyltransferase, mitochondrial (Pgs1, Q8R4R7); Phosphatidylglycerophosphatase and protein-tyrosine phosphatase 1 (Ptpmt1, Q66GT5); Phosphatidylglycerophosphatase and protein-tyrosine phosphatase 1 (Ptpmt1, Q9D622); Glycerol-3-phosphate acyltransferase

Genes in the diagram
Gpam

Metabolites
Coenzyme A; Cytidine monophosphate; Cytidine triphosphate; Dihydroxyacetone phosphate; Glycerol 3-phosphate; Hydrogen Ion; Isoheneicosanoyl-CoA; NAD; NADH; PG(16:0/16:0); Phosphate; Pyrophosphate; Tridecanoyl-CoA; Water

Reactions among these elements
1. Dihydroxyacetone phosphate + NADH => Glycerol 3-phosphate + NAD; enzyme: Glycerol-3-phosphate dehydrogenase [NAD(+)], cytoplasmic (Gpd1)

References
PMID 3027100, PMID 3755721, PMID 3015943, PMID 1721057, PMID 16682971, PMID 16141072